Pathway: Metabolic pathways - Tenacibaculum pacificus (part 4 of 5)
KEGG pathway tpac01100
Organism: Tenacibaculum pacificus (Prokaryotes > Bacteria > Bacteroidota > Tenacibaculum)
Derived from the reference map by orthology, which does not show that the pathway is active here.

Further reactions
- (S)-3-Hydroxybutanoyl-CoA <=> Acetoacetyl-CoA. (S)-3-Hydroxybutanoyl-CoA + NAD+ <=> Acetoacetyl-CoA + NADH + H+ (R01975, EC 1.1.1.35). Catalysed by 3-hydroxyacyl-CoA dehydrogenase: PG913_02880.
- Acetoacetyl-CoA <=> Acetyl-CoA. 2 Acetyl-CoA <=> CoA + Acetoacetyl-CoA (R00238, EC 2.3.1.16, 2.3.1.9). Catalysed by acetyl-CoA C-acetyltransferase: PG913_10140; acetyl-CoA acyltransferase: PG913_02875.
- 3-Oxopropanoate <=> 3-Hydroxypropanoate. 3-Hydroxypropanoate + NADP+ <=> 3-Oxopropanoate + NADPH + H+ (R09289, EC 1.1.1.-). Catalysed by 3-hydroxy acid dehydrogenase / malonic semialdehyde reductase: PG913_12715.
- 2-Hydroxymuconate semialdehyde <=> 2-Hydroxymuconate. 2-Hydroxymuconate semialdehyde + NAD+ + H2O <=> 2-Hydroxymuconate + NADH + H+ (R02762, EC 1.2.1.85). Catalysed by aminomuconate-semialdehyde/2-hydroxymuconate-6-semialdehyde dehydrogenase: PG913_03415.
- 2-Hydroxymuconate <=> gamma-Oxalocrotonate (R03966, EC 5.3.2.6). Catalysed by 4-oxalocrotonate tautomerase: PG913_12010.
- 2-Hydroxy-5-methyl-cis,cis-muconic semialdehyde <=> 2-Hydroxy-5-methyl-cis,cis-muconate. 2-Hydroxy-5-methyl-cis,cis-muconic semialdehyde + NAD+ + H2O <=> 2-Hydroxy-5-methyl-cis,cis-muconate + NADH + H+ (R05353, EC 1.2.1.85). Catalysed by aminomuconate-semialdehyde/2-hydroxymuconate-6-semialdehyde dehydrogenase: PG913_03415.
- 2-Hydroxy-5-methyl-cis,cis-muconate <=> 2-Oxo-5-methyl-cis-muconate (R05389, EC 5.3.2.6). Catalysed by 4-oxalocrotonate tautomerase: PG913_12010.
- 3-Oxo-OPC8-CoA <=> OPC6-CoA. OPC6-CoA + Acetyl-CoA <=> CoA + 3-Oxo-OPC8-CoA (R07891, EC 2.3.1.16). Catalysed by acetyl-CoA acyltransferase: PG913_02875.
- 3-Oxo-OPC6-CoA <=> OPC4-CoA. OPC4-CoA + Acetyl-CoA <=> CoA + 3-Oxo-OPC6-CoA (R07895, EC 2.3.1.16). Catalysed by acetyl-CoA acyltransferase: PG913_02875.
- 3-Oxo-OPC4-CoA <=> (+)-7-Isojasmonic acid CoA. (+)-7-Isojasmonic acid CoA + Acetyl-CoA <=> CoA + 3-Oxo-OPC4-CoA (R07899, EC 2.3.1.16). Catalysed by acetyl-CoA acyltransferase: PG913_02875.
- (2S)-Ethylmalonyl-CoA <=> (2R)-Ethylmalonyl-CoA (R09979, EC 5.1.99.1). Catalysed by methylmalonyl-CoA/ethylmalonyl-CoA epimerase: mce.
- 2-Oxoglutarate <=> L-Glutamate. L-Glutamate + NADP+ + H2O <=> 2-Oxoglutarate + Ammonia + NADPH + H+ (R00248, EC 1.4.1.4). Catalysed by glutamate dehydrogenase (NADP+): gdhA (PG913_12095).
- D-Erythrose 4-phosphate + Glycerone phosphate <=> Sedoheptulose 1,7-bisphosphate. Sedoheptulose 1,7-bisphosphate <=> Glycerone phosphate + D-Erythrose 4-phosphate (R01829, EC 4.1.2.13). Catalysed by fructose-bisphosphate aldolase, class II: fbaA.
- (R)-Mevalonate <=> (R)-5-Phosphomevalonate. ATP + (R)-Mevalonate <=> ADP + (R)-5-Phosphomevalonate (R02245, EC 2.7.1.36). Catalysed by mevalonate kinase: PG913_10970.
- Phosphoenolpyruvate <=> Pyruvate. ATP + Pyruvate <=> ADP + Phosphoenolpyruvate (R00200, EC 2.7.1.40). Catalysed by pyruvate kinase: pyk (PG913_11885).
- Glutaryl-CoA <=> Crotonoyl-CoA. Glutaryl-CoA + Electron-transferring flavoprotein <=> Crotonoyl-CoA + Reduced electron-transferring flavoprotein + CO2 (R02488, EC 1.3.8.6). Catalysed by glutaryl-CoA dehydrogenase: PG913_00245.
- L-2-Aminoadipate 6-semialdehyde <=> L-2-Aminoadipate (R13037). Catalysed by L-aminoadipate-semialdehyde dehydrogenase: PG913_12740.
- Precorrin 2 <=> Precorrin 3A. S-Adenosyl-L-methionine + Precorrin 2 <=> S-Adenosyl-L-homocysteine + Precorrin 3A + H+ (R03948, EC 2.1.1.130). Catalysed by precorrin-2/cobalt-factor-2 C20-methyltransferase: cobI.
- Precorrin 6X <=> Precorrin 6Y. Precorrin 6Y + NADP+ <=> Precorrin 6X + NADPH + H+ (R05150, EC 1.3.1.54). Catalysed by precorrin-6A/cobalt-precorrin-6A reductase: PG913_05125.
- Precorrin 6Y <=> Precorrin 8X. 2 S-Adenosyl-L-methionine + Precorrin 6Y <=> 2 S-Adenosyl-L-homocysteine + Precorrin 8X + CO2 (R05149, EC 2.1.1.132). Catalysed by precorrin-6B C5,15-methyltransferase / cobalt-precorrin-6B C5,C15-methyltransferase: cbiE.
- Hydrogenobyrinate <=> Hydrogenobyrinate a,c diamide. Hydrogenobyrinate + 2 L-Glutamine + 2 ATP + 2 H2O <=> Hydrogenobyrinate a,c diamide + 2 Orthophosphate + 2 L-Glutamate + 2 ADP (R05224, EC 6.3.5.9). Catalysed by cobyrinic acid a,c-diamide synthase: PG913_05105.
- Uridine <=> alpha-D-Ribose 1-phosphate. Uridine + Orthophosphate <=> Uracil + alpha-D-Ribose 1-phosphate (R01876, EC 2.4.2.3). Catalysed by uridine phosphorylase: PG913_06080.
- 2-Methoxy-6-all-trans-polyprenyl-1,4-benzoquinol <=> 5-Methoxy-2-methyl-3-(all-trans-polyprenyl)benzene-1,4-diol. S-Adenosyl-L-methionine + 2-Methoxy-6-all-trans-polyprenyl-1,4-benzoquinol <=> S-Adenosyl-L-homocysteine + 5-Methoxy-2-methyl-3-(all-trans-polyprenyl)benzene-1,4-diol (R09737, EC 2.1.1.201). Catalysed by demethylmenaquinone methyltransferase / 2-methoxy-6-polyprenyl-1,4-benzoquinol methylase: ubiE.
- L-Homocysteine <=> L-Methionine. 5-Methyltetrahydrofolate + L-Homocysteine <=> Tetrahydrofolate + L-Methionine (R00946, EC 2.1.1.13). Catalysed by 5-methyltetrahydrofolate--homocysteine methyltransferase: metH (PG913_07190), PG913_07195.
- Phenylacetyl-CoA <=> 2-(1,2-Epoxy-1,2-dihydrophenyl)acetyl-CoA. Phenylacetyl-CoA + Oxygen + NADPH + H+ <=> 2-(1,2-Epoxy-1,2-dihydrophenyl)acetyl-CoA + H2O + NADP+ (R09838, EC 1.14.13.149). Catalysed by ring-1,2-phenylacetyl-CoA epoxidase subunit PaaE: PG913_12385.
- (3S)-3-Hydroxyadipyl-CoA <=> 3-Oxoadipyl-CoA. (3S)-3-Hydroxyadipyl-CoA + NAD+ <=> 3-Oxoadipyl-CoA + NADH + H+ (R06941, EC 1.1.1.157). Catalysed by 3-hydroxybutyryl-CoA dehydrogenase: PG913_06110.
- 3-Oxoadipyl-CoA <=> Succinyl-CoA. Succinyl-CoA + Acetyl-CoA <=> CoA + 3-Oxoadipyl-CoA (R00829, EC 2.3.1.16). Catalysed by acetyl-CoA acyltransferase: PG913_02875.
- Coproporphyrin III <=> Fe-coproporphyrin III. Fe-coproporphyrin III + 2 H+ <=> Coproporphyrin III + Fe2+ (R11329, EC 4.99.1.9). Catalysed by protoporphyrin/coproporphyrin ferrochelatase: hemH.
- (Z)-But-2-ene-1,2,3-tricarboxylate <=> (2S,3R)-3-Hydroxybutane-1,2,3-tricarboxylate. (2S,3R)-3-Hydroxybutane-1,2,3-tricarboxylate <=> (Z)-But-2-ene-1,2,3-tricarboxylate + H2O (R04425, EC 4.2.1.99). Catalysed by aconitate hydratase 2 / 2-methylisocitrate dehydratase: PG913_05480.
- L-Leucine <=> 4-Methyl-2-oxopentanoate. L-Leucine + 2-Oxoglutarate <=> 4-Methyl-2-oxopentanoate + L-Glutamate (R01090, EC 2.6.1.42). Catalysed by branched-chain amino acid aminotransferase: PG913_03140, PG913_10665.
- 3-Methylcrotonyl-CoA <=> 3-Methylglutaconyl-CoA. ATP + 3-Methylcrotonyl-CoA + HCO3- <=> ADP + Orthophosphate + 3-Methylglutaconyl-CoA (R04138, EC 6.4.1.4). Catalysed by 3-methylcrotonyl-CoA carboxylase beta subunit: PG913_04550.
- (S)-3-Hydroxy-3-methylglutaryl-CoA <=> Acetoacetate. (S)-3-Hydroxy-3-methylglutaryl-CoA <=> Acetyl-CoA + Acetoacetate (R01360, EC 4.1.3.4). Catalysed by hydroxymethylglutaryl-CoA lyase: PG913_06430.
- D-Glyceraldehyde 3-phosphate + Pyruvate <=> 1-Deoxy-D-xylulose 5-phosphate. Pyruvate + D-Glyceraldehyde 3-phosphate <=> 1-Deoxy-D-xylulose 5-phosphate + CO2 (R05636, EC 2.2.1.7). Catalysed by 1-deoxy-D-xylulose-5-phosphate synthase: dxs (PG913_12415).
- Oxaloacetate <=> L-Aspartate. L-Aspartate + 2-Oxoglutarate <=> Oxaloacetate + L-Glutamate (R00355, EC 2.6.1.1). Catalysed by aspartate aminotransferase: PG913_06475, PG913_11735.
- Coenzyme M 7-mercaptoheptanoylthreonine-phosphate heterodisulfide <=> Coenzyme B + Coenzyme M. Coenzyme M 7-mercaptoheptanoylthreonine-phosphate heterodisulfide + Dihydromethanophenazine <=> Coenzyme B + Coenzyme M + Methanophenazine (R04540, EC 1.8.98.1). Catalysed by heterodisulfide reductase subunit D: PG913_04495.
- N-Acetyl-L-glutamate 5-semialdehyde <=> N-Acetylornithine. N-Acetylornithine + 2-Oxoglutarate <=> N-Acetyl-L-glutamate 5-semialdehyde + L-Glutamate (R02283, EC 2.6.1.11). Catalysed by acetylornithine/N-succinyldiaminopimelate aminotransferase: PG913_07130.
- Anthraniloyl-CoA <=> 2-Methylquinolin-4-ol. Anthraniloyl-CoA + 2 Malonyl-CoA <=> 2-Methylquinolin-4-ol + 3 CO2 + 3 CoA (R12049, EC 2.3.1.-). Catalysed by acyl carrier protein: PG913_11905.
- Indoleglycerol phosphate <=> Indole. Indoleglycerol phosphate <=> Indole + D-Glyceraldehyde 3-phosphate (R02340, EC 4.2.1.20). Catalysed by tryptophan synthase alpha chain: trpA; tryptophan synthase beta chain: trpB.
- Acetate <=> Acetyl-CoA. ATP + Acetate + CoA <=> AMP + Diphosphate + Acetyl-CoA (R00235, EC 6.2.1.1). Catalysed by acetyl-CoA synthetase: acs (PG913_03805).
- 5,10-Methylenetetrahydrofolate <=> 5-Methyltetrahydrofolate. 5-Methyltetrahydrofolate + NAD+ <=> 5,10-Methylenetetrahydrofolate + NADH + H+ (R07168, EC 1.5.1.54). Catalysed by methylenetetrahydrofolate reductase (NADH): metF (PG913_07185).
- 2-Oxo-3-hydroxy-4-phosphobutanoate <=> O-Phospho-4-hydroxy-L-threonine. O-Phospho-4-hydroxy-L-threonine + 2-Oxoglutarate <=> 2-Oxo-3-hydroxy-4-phosphobutanoate + L-Glutamate (R05085, EC 2.6.1.52). Catalysed by phosphoserine aminotransferase: serC.
- 3-Amino-2-oxopropyl phosphate <=> Pyridoxine phosphate. 3-Amino-2-oxopropyl phosphate + 1-Deoxy-D-xylulose 5-phosphate <=> Pyridoxine phosphate + Orthophosphate + 2 H2O (R05838, EC 2.6.99.2). Catalysed by pyridoxine 5-phosphate synthase: PG913_02255.
- Pyridoxine phosphate <=> Pyridoxal phosphate. Pyridoxine phosphate + Oxygen <=> Hydrogen peroxide + Pyridoxal phosphate (R00278, EC 1.4.3.5). Catalysed by pyridoxamine 5'-phosphate oxidase: pdxH (PG913_09765).
- (R)-5-Diphosphomevalonate <=> Isopentenyl diphosphate. ATP + (R)-5-Diphosphomevalonate <=> ADP + Orthophosphate + Isopentenyl diphosphate + CO2 (R01121, EC 4.1.1.33). Catalysed by diphosphomevalonate decarboxylase: PG913_10965.
- IMP <=> Inosine. IMP + H2O <=> Inosine + Orthophosphate (R01126, EC 3.1.3.5). Catalysed by 5'/3'-nucleotidase: surE.
- AMP <=> Adenosine. AMP + H2O <=> Adenosine + Orthophosphate (R00183, EC 3.1.3.5). Catalysed by 5'/3'-nucleotidase: surE.
- Inosine <=> Hypoxanthine. Inosine + Orthophosphate <=> Hypoxanthine + alpha-D-Ribose 1-phosphate (R01863, EC 2.4.2.1). Catalysed by purine-nucleoside phosphorylase: PG913_12040.
- UDP-N-acetyl-alpha-D-glucosamine <=> UDP-2-acetamido-2,6-dideoxy-beta-L-arabino-hexos-4-ulose. UDP-N-acetyl-alpha-D-glucosamine <=> UDP-2-acetamido-2,6-dideoxy-beta-L-arabino-hexos-4-ulose + H2O (R09697, EC 4.2.1.115). Catalysed by UDP-N-acetylglucosamine 4,6-dehydratase: PG913_04940.
- 2-trans,6-trans-Farnesal <=> Farnesoic acid. 2-trans,6-trans-Farnesal + NAD+ + H2O <=> Farnesoic acid + NADH + H+ (R08146, EC 1.2.1.3). Catalysed by aldehyde dehydrogenase (NAD+): PG913_11240.
- L-Glutamine <=> Carbamoyl phosphate. 2 ATP + L-Glutamine + HCO3- + H2O <=> 2 ADP + Orthophosphate + L-Glutamate + Carbamoyl phosphate (R00575, EC 6.3.5.5). Catalysed by carbamoyl-phosphate synthase large subunit: PG913_02630, carB (PG913_07645); carbamoyl-phosphate synthase small subunit: carA (PG913_09095).
- Carbamoyl phosphate <=> N-Carbamoyl-L-aspartate. Carbamoyl phosphate + L-Aspartate <=> Orthophosphate + N-Carbamoyl-L-aspartate (R01397, EC 2.1.3.2). Catalysed by aspartate carbamoyltransferase catalytic subunit: PG913_03745.
- N-Carbamoyl-L-aspartate <=> (S)-Dihydroorotate. (S)-Dihydroorotate + H2O <=> N-Carbamoyl-L-aspartate (R01993, EC 3.5.2.3). Catalysed by dihydroorotase: PG913_00895, PG913_03210.
- (S)-Dihydroorotate <=> Orotate. (S)-Dihydroorotate + Quinone <=> Orotate + Hydroquinone (R01868, EC 1.3.5.2). Catalysed by dihydroorotate dehydrogenase: PG913_05795.
- Orotidine 5'-phosphate <=> UMP. Orotidine 5'-phosphate <=> UMP + CO2 (R00965, EC 4.1.1.23). Catalysed by orotidine-5'-phosphate decarboxylase: pyrF (PG913_09935).
- ADP-glucose <=> Amylose. ADP-glucose + Amylose <=> ADP + Amylose (R02421, EC 2.4.1.21). Catalysed by starch synthase: PG913_12080.
- L-Threonine <=> 2-Oxobutanoate. L-Threonine <=> 2-Oxobutanoate + Ammonia (R00996, EC 4.3.1.19). Catalysed by threonine dehydratase: ilvA (PG913_07135).
- 7,8-Dihydroneopterin 3'-triphosphate <=> 6-Pyruvoyltetrahydropterin. 7,8-Dihydroneopterin 3'-triphosphate <=> 6-Pyruvoyltetrahydropterin + Triphosphate (R04286, EC 4.2.3.12). Catalysed by 6-pyruvoyltetrahydropterin/6-carboxytetrahydropterin synthase: PG913_00295, PG913_01910, PG913_04350.
- L-Serine <=> O-Acetyl-L-serine. L-Serine + Acetyl-CoA <=> O-Acetyl-L-serine + CoA (R00586, EC 2.3.1.30). Catalysed by serine O-acetyltransferase: PG913_07205.
- 2,4-Bis(acetamido)-2,4,6-trideoxy-beta-L-altropyranose <=> Pseudaminic acid. 2,4-Bis(acetamido)-2,4,6-trideoxy-beta-L-altropyranose + Phosphoenolpyruvate + H2O <=> Pseudaminic acid + Orthophosphate (R09841, EC 2.5.1.97). Catalysed by pseudaminic acid synthase: pseI (PG913_04905).
- (2R)-3-Sulfolactate <=> 3-Sulfopyruvate. (2R)-3-Sulfolactate + NAD+ <=> 3-Sulfopyruvate + NADH + H+ (R07136, EC 1.1.1.37). Catalysed by malate dehydrogenase: mdh.
- L-Arginine <=> L-Ornithine + Urea. L-Arginine + H2O <=> L-Ornithine + Urea (R00551, EC 3.5.3.1). Catalysed by arginase: PG913_09080.
- L-Aspartate <=> beta-Alanine. L-Aspartate <=> beta-Alanine + CO2 (R00489, EC 4.1.1.11). Catalysed by aspartate 1-decarboxylase: PG913_12070.
- L-Serine <=> Pyruvate. L-Serine <=> Pyruvate + Ammonia (R00220, EC 4.3.1.17, 4.3.1.19). Catalysed by L-serine dehydratase: PG913_04440; threonine dehydratase: ilvA.
- 3-Aminopropanal <=> beta-Alanine. 3-Aminopropanal + NAD+ + H2O <=> beta-Alanine + NADH + H+ (R00904, EC 1.2.1.3). Catalysed by aldehyde dehydrogenase (NAD+): PG913_11240.
- 8-Amino-7-(carboxyamino)nonanoate <=> Dethiobiotin. 8-Amino-7-(carboxyamino)nonanoate + ATP <=> Dethiobiotin + ADP + Orthophosphate (R12934, EC 6.3.3.3). Catalysed by dethiobiotin synthetase: bioD.
- N4-Acetylaminobutanal <=> 4-Acetamidobutanoate. N4-Acetylaminobutanal + NAD+ + H2O <=> 4-Acetamidobutanoate + NADH + H+ (R05050, EC 1.2.1.3). Catalysed by aldehyde dehydrogenase (NAD+): PG913_11240.
- (S)-Malate <=> Pyruvate + CO2. (S)-Malate + NADP+ <=> Pyruvate + CO2 + NADPH + H+ (R00216, EC 1.1.1.40). Catalysed by malate dehydrogenase (oxaloacetate-decarboxylating)(NADP+): PG913_00805.
- Sulfate <=> Adenylyl sulfate. ATP + Sulfate <=> Diphosphate + Adenylyl sulfate (R00529, EC 2.7.7.4). Catalysed by sulfate adenylyltransferase subunit 1: PG913_07240; sulfate adenylyltransferase subunit 2: cysD (PG913_07245).
- 3'-Phosphoadenylyl sulfate <=> Sulfite. Thioredoxin + 3'-Phosphoadenylyl sulfate <=> Thioredoxin disulfide + Sulfite + Adenosine 3',5'-bisphosphate (R02021, EC 1.8.4.8). Catalysed by phosphoadenosine phosphosulfate reductase: PG913_07250.
- UDP-alpha-D-galactose <=> UDP-glucose. UDP-glucose <=> UDP-alpha-D-galactose (R00291, EC 5.1.3.2). Catalysed by UDP-glucose 4-epimerase: galE (PG913_11255).
- 1-Acyl-sn-glycerol 3-phosphate <=> Phosphatidate. Phosphatidate + CoA <=> 1-Acyl-sn-glycerol 3-phosphate + Acyl-CoA (R02241, EC 2.3.1.51). Catalysed by 1-acyl-sn-glycerol-3-phosphate acyltransferase: PG913_00750.
- alpha-Carotene <=> Zeinoxanthin. alpha-Carotene + 2 Reduced ferredoxin + H+ + Oxygen <=> Zeinoxanthin + 2 Oxidized ferredoxin + H2O (R07530, EC 1.14.15.24). Catalysed by beta-carotene 3-hydroxylase: PG913_01870.
- Canthaxanthin <=> Phoenicoxanthin. Canthaxanthin + 2 Reduced ferredoxin + H+ + Oxygen <=> Phoenicoxanthin + 2 Oxidized ferredoxin + H2O (R07568, EC 1.14.15.24). Catalysed by beta-carotene 3-hydroxylase: PG913_01870.
- Phoenicoxanthin <=> Astaxanthin. Phoenicoxanthin + 2 Reduced ferredoxin + H+ + Oxygen <=> Astaxanthin + 2 Oxidized ferredoxin + H2O (R07572, EC 1.14.15.24). Catalysed by beta-carotene 3-hydroxylase: PG913_01870.
- 1,6-Anhydro-N-acetyl-beta-muramate <=> N-Acetylmuramic acid 6-phosphate. ATP + 1,6-Anhydro-N-acetyl-beta-muramate + H2O <=> ADP + N-Acetylmuramic acid 6-phosphate (R12755, EC 2.7.1.170). Catalysed by anhydro-N-acetylmuramic acid kinase: PG913_02485.
- Prephenate <=> 3-(4-Hydroxyphenyl)pyruvate. Prephenate + NAD+ <=> 3-(4-Hydroxyphenyl)pyruvate + CO2 + NADH + H+ (R01728, EC 1.3.1.12). Catalysed by prephenate dehydrogenase: PG913_02410.
- alpha-D-Glucose 6-phosphate <=> D-Glucose 1-phosphate. D-Glucose 1-phosphate <=> alpha-D-Glucose 6-phosphate (R00959, EC 5.4.2.2). Catalysed by phosphoglucomutase: PG913_04955.
- L-Arogenate <=> L-Phenylalanine. L-Arogenate <=> L-Phenylalanine + H2O + CO2 (R00691, EC 4.2.1.51). Catalysed by prephenate dehydratase: PG913_02420.
- L-Glutamate 5-semialdehyde <=> L-Glutamate. L-Glutamate 5-semialdehyde + NADP+ + H2O <=> L-Glutamate + NADPH + H+ (R13148, EC 1.2.1.88). Catalysed by 1-pyrroline-5-carboxylate dehydrogenase: pruA (PG913_11690).
- Nitrite <=> Ammonia. Ammonia + 2 H2O + 6 Oxidized ferredoxin <=> Nitrite + 6 Reduced ferredoxin + 6 H+ (R00790, EC 1.7.7.1). Catalysed by ferredoxin-nitrite reductase: PG913_07230.
- D-Glucose 1-phosphate <=> D-Glucose 6-phosphate (R08639, EC 5.4.2.2). Catalysed by phosphoglucomutase: PG913_04955.
- Hexadecanoic acid <=> Palmitoyl-CoA. ATP + Hexadecanoic acid + CoA <=> AMP + Palmitoyl-CoA + Diphosphate (R01280, EC 6.2.1.3). Catalysed by long-chain-fatty-acid---CoA ligase: PG913_06935.
- D-Ribose 5-phosphate <=> 5-Phospho-alpha-D-ribose 1-diphosphate. ATP + D-Ribose 5-phosphate <=> AMP + 5-Phospho-alpha-D-ribose 1-diphosphate (R01049, EC 2.7.6.1). Catalysed by ribose-phosphate pyrophosphokinase: PG913_00320, PG913_02965.
- 2-Oxoadipate <=> Glutaryl-CoA. 2-Oxoadipate + CoA + NAD+ <=> Glutaryl-CoA + CO2 + NADH + H+ (R01933, EC 1.2.1.-). Catalysed by dihydrolipoyl dehydrogenase: lpdA; 2-oxoglutarate dehydrogenase E2 component (dihydrolipoamide succinyltransferase): odhB, PG913_07755.
- Malonyl-[acyl-carrier protein] + Hexadecanoyl-[acp] <=> 3-Oxostearoyl-[acp]. Hexadecanoyl-[acp] + Malonyl-[acyl-carrier protein] <=> 3-Oxostearoyl-[acp] + Acyl-carrier protein + CO2 (R07762, EC 2.3.1.179). Catalysed by 3-oxoacyl-[acyl-carrier-protein] synthase II: fabF.
- 3-Oxostearoyl-[acp] <=> (3R)-3-Hydroxyoctadecanoyl-[acyl-carrier protein]. 3-Oxostearoyl-[acp] + NADPH + H+ <=> (3R)-3-Hydroxyoctadecanoyl-[acyl-carrier protein] + NADP+ (R07763, EC 1.1.1.100). Catalysed by 3-oxoacyl-[acyl-carrier protein] reductase: PG913_01925, PG913_03425, fabG.
- (2E)-Octadecenoyl-[acp] <=> Octadecanoyl-[acyl-carrier protein]. (2E)-Octadecenoyl-[acp] + NADH + H+ <=> Octadecanoyl-[acyl-carrier protein] + NAD+ (R07765, EC 1.3.1.9). Catalysed by enoyl-[acyl-carrier protein] reductase I: PG913_07370; enoyl-[acyl-carrier protein] reductase II: PG913_04695.
- Links beta-Carotene and Zeaxanthin. beta-Carotene + 4 Reduced ferredoxin + 2 H+ + 2 Oxygen <=> Zeaxanthin + 4 Oxidized ferredoxin + 2 H2O (R09747, EC 1.14.15.24). Catalysed by beta-carotene 3-hydroxylase: PG913_01870.
- CoA <=> Acyl-carrier protein. CoA + Apo-[acyl-carrier protein] <=> Adenosine 3',5'-bisphosphate + Acyl-carrier protein (R01625, EC 2.7.8.-). Catalysed by 4'-phosphopantetheinyl transferase: PG913_11455.
- Acyl-carrier protein <=> Pantetheine 4'-phosphate. Acyl-carrier protein + H2O <=> Pantetheine 4'-phosphate + Apo-[acyl-carrier protein] (R01623, EC 3.1.4.14). Catalysed by acyl carrier protein phosphodiesterase: PG913_07880.
- Hexadecanoyl-[acp] <=> Hexadecenoyl-[acyl-carrier protein]. Hexadecanoyl-[acp] + 2 Reduced ferredoxin + Oxygen + 2 H+ <=> Hexadecenoyl-[acyl-carrier protein] + 2 Oxidized ferredoxin + 2 H2O (R08161, EC 1.14.19.2). Catalysed by acyl-[acyl-carrier protein] desaturase: PG913_00710.
- Acetoacetyl-CoA <=> Acetoacetate. Succinyl-CoA + Acetoacetate <=> Succinate + Acetoacetyl-CoA (R00410, EC 2.8.3.5). Catalysed by 3-oxoacid CoA-transferase subunit A: PG913_12500; 3-oxoacid CoA-transferase subunit B: PG913_12495.
- Acetoacetyl-CoA <=> (S)-3-Hydroxybutanoyl-CoA. (S)-3-Hydroxybutanoyl-CoA + NADP+ <=> Acetoacetyl-CoA + NADPH + H+ (R01976, EC 1.1.1.157). Catalysed by 3-hydroxybutyryl-CoA dehydrogenase: PG913_06110.
- Crotonoyl-CoA <=> Butanoyl-CoA. Butanoyl-CoA + NAD+ <=> Crotonoyl-CoA + NADH + H+ (R01171, EC 1.3.1.44). Catalysed by enoyl-[acyl-carrier protein] reductase / trans-2-enoyl-CoA reductase (NAD+): PG913_03905.
- Propanoyl-CoA <=> Propanoyl phosphate. Propanoyl-CoA + Orthophosphate <=> Propanoyl phosphate + CoA (R00921, EC 2.3.1.8). Catalysed by phosphate acetyltransferase: pta.
- Propanoyl-CoA <=> 2-Methylacetoacetyl-CoA. Propanoyl-CoA + Acetyl-CoA <=> CoA + 2-Methylacetoacetyl-CoA (R00927, EC 2.3.1.16). Catalysed by acetyl-CoA acyltransferase: PG913_02875.
- L-Glutamate <=> L-Glutamine. L-Glutamine + H2O <=> L-Glutamate + Ammonia (R00256, EC 3.5.1.2, 6.3.5.5). Catalysed by glutaminase: PG913_11700; carbamoyl-phosphate synthase large subunit: PG913_02630, carB; carbamoyl-phosphate synthase small subunit: carA.
- L-Glutamate <=> D-Glutamate (R00260, EC 5.1.1.3). Catalysed by glutamate racemase: murI (PG913_02215).
- L-Glutamate <=> (S)-1-Pyrroline-5-carboxylate. (S)-1-Pyrroline-5-carboxylate + NAD+ + 2 H2O <=> L-Glutamate + NADH + H+ (R00707, EC 1.2.1.88). Catalysed by 1-pyrroline-5-carboxylate dehydrogenase: pruA.
- (4R)-4-Hydroxy-2-oxoglutarate <=> L-erythro-4-Hydroxyglutamate. L-erythro-4-Hydroxyglutamate + 2-Oxoglutarate <=> (4R)-4-Hydroxy-2-oxoglutarate + L-Glutamate (R05052, EC 2.6.1.1). Catalysed by aspartate aminotransferase: PG913_06475, PG913_11735.
- L-erythro-4-Hydroxyglutamate <=> L-1-Pyrroline-3-hydroxy-5-carboxylate. L-1-Pyrroline-3-hydroxy-5-carboxylate + NAD+ + 2 H2O <=> L-erythro-4-Hydroxyglutamate + NADH + H+ (R04444, EC 1.2.1.88). Catalysed by 1-pyrroline-5-carboxylate dehydrogenase: pruA.
- L-erythro-4-Hydroxyglutamate <=> L-1-Pyrroline-3-hydroxy-5-carboxylate. L-1-Pyrroline-3-hydroxy-5-carboxylate + NADP+ + 2 H2O <=> L-erythro-4-Hydroxyglutamate + NADPH + H+ (R04445, EC 1.2.1.88). Catalysed by 1-pyrroline-5-carboxylate dehydrogenase: pruA.
- L-erythro-4-Hydroxyglutamate <=> L-4-Hydroxyglutamate semialdehyde. L-erythro-4-Hydroxyglutamate + NADH + H+ <=> L-4-Hydroxyglutamate semialdehyde + NAD+ + H2O (R05051, EC 1.2.1.88). Catalysed by 1-pyrroline-5-carboxylate dehydrogenase: pruA.
- Glycine <=> L-2-Amino-3-oxobutanoic acid. Acetyl-CoA + Glycine <=> CoA + L-2-Amino-3-oxobutanoic acid (R00371, EC 2.3.1.29). Catalysed by glycine C-acetyltransferase: kbl (PG913_01165).
- Acetate <=> Acetyl adenylate. ATP + Acetate <=> Diphosphate + Acetyl adenylate (R00316, EC 6.2.1.1). Catalysed by acetyl-CoA synthetase: acs.
- Acetyl adenylate <=> Acetyl-CoA. Acetyl adenylate + CoA <=> AMP + Acetyl-CoA (R00236, EC 6.2.1.1). Catalysed by acetyl-CoA synthetase: acs.
- Acetaldehyde <=> Acetate. Acetaldehyde + NAD+ + H2O <=> Acetate + NADH + H+ (R00710, EC 1.2.1.3). Catalysed by aldehyde dehydrogenase (NAD+): PG913_11240.
- Pyruvate <=> Acetyl-CoA. Pyruvate + CoA + NAD+ <=> Acetyl-CoA + CO2 + NADH + H+ (R00209, EC 1.2.1.104). Catalysed by pyruvate dehydrogenase E1 component subunit alpha: pdhA (PG913_10215); pyruvate dehydrogenase E1 component subunit beta: PG913_11395; dihydrolipoyl dehydrogenase: lpdA; pyruvate dehydrogenase E2 component (dihydrolipoyllysine-residue acetyltransferase): PG913_10220.
- L-Cysteate <=> 3-Sulfopyruvate. L-Cysteate + 2-Oxoglutarate <=> 3-Sulfopyruvate + L-Glutamate (R02433, EC 2.6.1.1). Catalysed by aspartate aminotransferase: PG913_06475, PG913_11735.
- D-Alanine <=> D-Alanyl-D-alanine. ATP + 2 D-Alanine <=> ADP + Orthophosphate + D-Alanyl-D-alanine (R01150, EC 6.3.2.4). Catalysed by D-alanine-D-alanine ligase: PG913_06740.
- 3-Sulfinylpyruvate <=> 3-Sulfino-L-alanine. 3-Sulfino-L-alanine + 2-Oxoglutarate <=> 3-Sulfinylpyruvate + L-Glutamate (R02619, EC 2.6.1.1). Catalysed by aspartate aminotransferase: PG913_06475, PG913_11735.
- L-Cysteine + [Enzyme]-cysteine <=> [Enzyme]-S-sulfanylcysteine. [Enzyme]-cysteine + L-Cysteine <=> [Enzyme]-S-sulfanylcysteine + L-Alanine (R07460, EC 2.8.1.7). Catalysed by cysteine desulfurase: PG913_03285.
- Mercaptopyruvate <=> L-Cysteine. L-Cysteine + 2-Oxoglutarate <=> Mercaptopyruvate + Glutamate (R00896, EC 2.6.1.1). Catalysed by aspartate aminotransferase: PG913_06475, PG913_11735.
- Phosphoenolpyruvate <=> Pyruvate. Nucleoside triphosphate + Pyruvate <=> NDP + Phosphoenolpyruvate (R02320, EC 2.7.1.40). Catalysed by pyruvate kinase: pyk.
- 2-Oxoglutarate <=> Succinyl-CoA. 2-Oxoglutarate + CoA + NAD+ <=> Succinyl-CoA + CO2 + NADH + H+ (R08549, EC 1.2.1.105). Catalysed by 2-oxoglutarate dehydrogenase E1 component: PG913_01260; dihydrolipoyl dehydrogenase: lpdA; 2-oxoglutarate dehydrogenase E2 component (dihydrolipoamide succinyltransferase): odhB, PG913_07755.
- D-Glutamate <=> D-Glutamine. D-Glutamine + H2O <=> D-Glutamate + Ammonia (R01579, EC 3.5.1.2). Catalysed by glutaminase: PG913_11700.
- (S)-Methylmalonate semialdehyde <=> Methylmalonate. (S)-Methylmalonate semialdehyde + NAD+ + H2O <=> Methylmalonate + NADH + H+ (R03869, EC 1.2.1.3). Catalysed by aldehyde dehydrogenase (NAD+): PG913_11240.
- D-Phenylalanine <=> Phenylpyruvate. D-Phenylalanine + H2O + Quinone <=> Phenylpyruvate + Ammonia + Hydroquinone (R01374, EC 1.4.5.1). Catalysed by D-amino-acid dehydrogenase: PG913_02185.
- Phenylpyruvate <=> 2-Hydroxyphenylacetate. Phenylpyruvate + Oxygen <=> 2-Hydroxyphenylacetate + CO2 (R01372, EC 1.13.11.27). Catalysed by 4-hydroxyphenylpyruvate dioxygenase: hppD.
- L-Phenylalanine <=> L-Tyrosine. Tetrahydrobiopterin + L-Phenylalanine + Oxygen <=> Dihydrobiopterin + L-Tyrosine + H2O (R01795, EC 1.14.16.1). Catalysed by phenylalanine-4-hydroxylase: PG913_01840.
- Itaconate <=> Itaconyl-CoA. ATP + Itaconate + CoA <=> ADP + Orthophosphate + Itaconyl-CoA (R02404, EC 6.2.1.5). Catalysed by succinyl-CoA synthetase alpha subunit: sucD; succinyl-CoA synthetase beta subunit: sucC.
- 2-Aminomuconate <=> gamma-Oxalocrotonate. 2-Aminomuconate + H2O <=> gamma-Oxalocrotonate + Ammonia (R03887, EC 3.5.99.5). Catalysed by 2-aminomuconate deaminase: PG913_03410.
- GTP <=> Guanosine 3'-diphosphate 5'-triphosphate. ATP + GTP <=> AMP + Guanosine 3'-diphosphate 5'-triphosphate (R00429, EC 2.7.6.5). Catalysed by GTP diphosphokinase / guanosine-3',5'-bis(diphosphate) 3'-diphosphatase: PG913_07105.
- Guanosine 3'-diphosphate 5'-triphosphate <=> Guanosine 3',5'-bis(diphosphate). Guanosine 3'-diphosphate 5'-triphosphate + H2O <=> Guanosine 3',5'-bis(diphosphate) + Orthophosphate (R03409, EC 3.6.1.11, 3.6.1.40). Catalysed by exopolyphosphatase / guanosine-5'-triphosphate,3'-diphosphate pyrophosphatase: PG913_09775.
- Guanosine 3',5'-bis(diphosphate) <=> GDP. Guanosine 3',5'-bis(diphosphate) + H2O <=> GDP + Diphosphate (R00336, EC 3.1.7.2). Catalysed by GTP diphosphokinase / guanosine-3',5'-bis(diphosphate) 3'-diphosphatase: PG913_07105.
- GDP <=> GTP. GTP + Pyruvate <=> GDP + Phosphoenolpyruvate (R00430, EC 2.7.1.40). Catalysed by pyruvate kinase: pyk.
- GTP <=> 3',5'-Cyclic GMP. GTP <=> 3',5'-Cyclic GMP + Diphosphate (R00434, EC 4.6.1.1). Catalysed by adenylate cyclase: PG913_00760.
- Xanthosine 5'-phosphate <=> Xanthosine. Xanthosine 5'-phosphate + H2O <=> Xanthosine + Orthophosphate (R02719, EC 3.1.3.5). Catalysed by 5'/3'-nucleotidase: surE.
- Xanthosine <=> Xanthine. Xanthosine + Orthophosphate <=> Xanthine + alpha-D-Ribose 1-phosphate (R02297, EC 2.4.2.1). Catalysed by purine-nucleoside phosphorylase: PG913_12040.
- dGTP <=> dGMP. dGTP + H2O <=> dGMP + Diphosphate (R01855, EC 3.6.1.-). Catalysed by XTP/dITP diphosphohydrolase: PG913_08990.
- Deoxyguanosine <=> dGMP. dGMP + H2O <=> Deoxyguanosine + Orthophosphate (R01968, EC 3.1.3.5). Catalysed by 5'/3'-nucleotidase: surE.
- Deoxyguanosine <=> Guanine. Deoxyguanosine + Orthophosphate <=> Guanine + 2-Deoxy-D-ribose 1-phosphate (R01969, EC 2.4.2.1). Catalysed by purine-nucleoside phosphorylase: PG913_12040.
- Dihydrofolate <=> Folate. Dihydrofolate + NAD+ <=> Folate + NADH + H+ (R02235, EC 1.5.1.3). Catalysed by dihydrofolate reductase: PG913_11360.
- Folate <=> Tetrahydrofolate. Tetrahydrofolate + 2 NAD+ <=> Folate + 2 NADH + 2 H+ (R00937, EC 1.5.1.3). Catalysed by dihydrofolate reductase: PG913_11360.
- Folinic acid <=> 5,10-Methenyltetrahydrofolate. ATP + Folinic acid + H+ <=> ADP + Orthophosphate + 5,10-Methenyltetrahydrofolate (R02301, EC 6.3.3.2). Catalysed by 5-formyltetrahydrofolate cyclo-ligase: PG913_02825.
- Tetrahydrofolate <=> 10-Formyltetrahydrofolate. L-Methionyl-tRNA + 10-Formyltetrahydrofolate <=> Tetrahydrofolate + N-Formylmethionyl-tRNA (R03940, EC 2.1.2.9). Catalysed by methionyl-tRNA formyltransferase: fmt (PG913_06620).
- Tetrahydrofolate <=> 5,10-Methenyltetrahydrofolate. 5'-Phosphoribosylglycinamide + 5,10-Methenyltetrahydrofolate + H2O <=> 5'-Phosphoribosyl-N-formylglycinamide + Tetrahydrofolate (R04326, EC 2.1.2.2). Catalysed by phosphoribosylglycinamide formyltransferase 1: PG913_11910.
- Folate <=> Tetrahydrofolate. Tetrahydrofolate + 2 NADP+ <=> Folate + 2 NADPH + 2 H+ (R00940, EC 1.5.1.3). Catalysed by dihydrofolate reductase: PG913_11360.
- Dihydrofolate <=> Folate. Dihydrofolate + NADP+ <=> Folate + NADPH + H+ (R02236, EC 1.5.1.3). Catalysed by dihydrofolate reductase: PG913_11360.
- L-Methionine <=> Methanethiol. O-Acetyl-L-homoserine + Methanethiol <=> L-Methionine + Acetate (R00651, EC 2.5.1.49). Catalysed by O-acetylhomoserine (thiol)-lyase: PG913_07275.
- Thiosulfate <=> Sulfite. Thiosulfate + Cyanide ion <=> Sulfite + Thiocyanate (R01931, EC 2.8.1.1). Catalysed by thiosulfate sulfurtransferase: PG913_01845.
- Adenosine <=> Adenine. Adenosine + Orthophosphate <=> Adenine + alpha-D-Ribose 1-phosphate (R01561, EC 2.4.2.1). Catalysed by purine-nucleoside phosphorylase: PG913_12040.
- ATP <=> 3',5'-Cyclic AMP. ATP <=> 3',5'-Cyclic AMP + Diphosphate (R00089, EC 4.6.1.1). Catalysed by adenylate cyclase: PG913_00760.
- dATP <=> dADP. dATP + Pyruvate <=> dADP + Phosphoenolpyruvate (R01138, EC 2.7.1.40). Catalysed by pyruvate kinase: pyk.
- dADP <=> dAMP. ATP + dAMP <=> ADP + dADP (R01547, EC 2.7.4.3). Catalysed by adenylate kinase: PG913_10785.
- dAMP <=> Deoxyadenosine. dAMP + H2O <=> Deoxyadenosine + Orthophosphate (R02088, EC 3.1.3.5). Catalysed by 5'/3'-nucleotidase: surE.
- Deoxyadenosine <=> Adenine. Deoxyadenosine + Orthophosphate <=> Adenine + 2-Deoxy-D-ribose 1-phosphate (R02557, EC 2.4.2.1). Catalysed by purine-nucleoside phosphorylase: PG913_12040.
- dAMP <=> Deoxyadenosine. ATP + Deoxyadenosine <=> ADP + dAMP (R02089, EC 2.7.1.76). Catalysed by deoxyadenosine/deoxycytidine kinase: PG913_02350.
- L-Methionine <=> L-Methionine S-oxide. L-Methionine + Thioredoxin disulfide + H2O <=> L-Methionine S-oxide + Thioredoxin (R02025, EC 1.8.4.14). Catalysed by L-methionine (R)-S-oxide reductase: PG913_11000.
- Cob(I)yrinate a,c diamide <=> Adenosyl cobyrinate a,c diamide. Cob(I)yrinate a,c diamide + ATP <=> Adenosyl cobyrinate a,c diamide + Triphosphate (R05220, EC 2.5.1.17). Catalysed by cob(I)alamin adenosyltransferase: PG913_05100.
- Hypoxanthine <=> Adenine. Adenine + H2O <=> Hypoxanthine + Ammonia (R01244, EC 3.5.4.2). Catalysed by adenine deaminase: ade (PG913_10595).
- Hypoxanthine <=> Deoxyinosine. Deoxyinosine + Orthophosphate <=> Hypoxanthine + 2-Deoxy-D-ribose 1-phosphate (R02748, EC 2.4.2.1). Catalysed by purine-nucleoside phosphorylase: PG913_12040.
- Dimethylallyl diphosphate <=> tRNA containing 6-isopentenyladenosine. Dimethylallyl diphosphate + tRNA adenine <=> Diphosphate + tRNA containing 6-isopentenyladenosine (R01122, EC 2.5.1.75). Catalysed by tRNA dimethylallyltransferase: miaA (PG913_07020).
- 3-Methyl-2-oxobutanoic acid <=> L-Valine. L-Valine + H2O + NAD+ <=> 3-Methyl-2-oxobutanoic acid + Ammonia + NADH + H+ (R01434, EC 1.4.1.9). Catalysed by leucine dehydrogenase: PG913_04235.
- (S)-3-Methyl-2-oxopentanoic acid <=> L-Isoleucine. L-Isoleucine + NAD+ + H2O <=> (S)-3-Methyl-2-oxopentanoic acid + Ammonia + NADH + H+ (R02196, EC 1.4.1.9). Catalysed by leucine dehydrogenase: PG913_04235.
- D-Fructose 1-phosphate <=> Glycerone phosphate. D-Fructose 1-phosphate <=> Glycerone phosphate + D-Glyceraldehyde (R02568, EC 4.1.2.13). Catalysed by fructose-bisphosphate aldolase, class II: fbaA.
